Pathway: Integrated stress response (ISR) signaling pathway - Klebsiella pneumoniae CG43
KEGG pathway kpi04156
Organism: Klebsiella pneumoniae CG43 (Prokaryotes > Bacteria > Enterobacteria > Klebsiella)
Derived from the reference map by orthology, which does not show that the pathway is active here.
Class: Cellular Processes > Cell growth and death

Genes:
  D364_02325: heat shock protein 90 [K04079]
  D364_03615: tRNA-Met [K14230]
  D364_03635: tRNA-Met [K14230]
  D364_16140: tRNA-Met [K14230]
  D364_16145: tRNA-Met [K14230]
  D364_16150: tRNA-Met [K14230]
  D364_17910: tRNA-Met [K14230]
  D364_18375: tRNA-Met [K14230]
  dnaK (D364_00065): molecular chaperone DnaK [K04043]
  groEL (D364_23070): molecular chaperone GroEL [K04077; EC 5.6.1.7]
  D364_11395: transporter [K07232; EC 4.3.2.7]
